Cardiolipin Biosynthesis CL(14:0/18:4(6Z,9Z,12Z,15Z)/22:6(4Z,7Z,10Z,13Z,16Z,19Z)/22:6(4Z,7Z,10Z,13Z,16Z,19Z)) (SMP0201478)

Organism: Homo sapiens
Category: Metabolite Pathway / Metabolic

Summary
Cardiolipin (CL) is an important component of the inner mitochondrial membrane where it constitutes about 20% of the total lipid composition. It is essential for the optimal function of numerous enzymes that are involved in mitochondrial energy metabolism (Wikipedia). Cardiolipin biosynthesis occurs mainly in the mitochondria, but there also exists an alternative synthesis route for CDP-diacylglycerol that takes place in the endoplasmic reticulum. This second route may supplement this pathway. All membrane-localized enzymes are coloured dark green in the image. First, dihydroxyacetone phosphate (or glycerone phosphate) from glycolysis is used by the cytosolic enzyme glycerol-3-phosphate dehydrogenase [NAD(+)] to synthesize sn-glycerol 3-phosphate. Second, the mitochondrial outer membrane enzyme glycerol-3-phosphate acyltransferase esterifies an acyl-group to the sn-1 position of sn-glycerol 3-phosphate to form 1-acyl-sn-glycerol 3-phosphate (lysophosphatidic acid or LPA). Third, the enzyme 1-acyl-sn-glycerol-3-phosphate acyltransferase converts LPA into phosphatidic acid (PA or 1,2-diacyl-sn-glycerol 3-phosphate) by esterifying an acyl-group to the sn-2 position of the glycerol backbone. PA is then transferred to the inner mitochondrial membrane to continue cardiolipin synthesis. Fourth, magnesium-dependent phosphatidate cytidylyltransferase catalyzes the conversion of PA into CDP-diacylglycerol. Fifth, CDP-diacylglycerol--glycerol-3-phosphate 3-phosphatidyltransferase synthesizes phosphatidylglycerophosphate (PGP). Sixth, phosphatidylglycerophosphatase and protein-tyrosine phosphatase dephosphorylates PGP to form phosphatidylglycerol (PG). Last, cardiolipin synthase catalyzes the synthesis of cardiolipin by transferring a phosphatidyl group from a second CDP-diacylglycerol to PG. It requires a divalent metal cation cofactor.

References
PMID 16678169, PMID 21173190, PMID 22409430, PMID 18238778, PMID 16460752, PMID 24549054, PMID 7772607, PMID 14702039, PMID 17974005